Alanine and Aspartate Metabolism in an organism or community that the file does not name
Subsystem of SRR9220434.asm1 (Gibbons-Lab/2021_microbiome_course_data), a genome-scale metabolic model of an organism or community that the file does not name. It holds 5 reactions and 11 genes.
The model file names no subsystems; reactions are grouped by the subsystem or pathway that their identifiers have in BiGG, VMH, KEGG or MetaCyc, so a group may be only a fragment of its pathway.

1. Alanine racemase (ALAR), EC 5.1.1.1
   L-Alanine ⇌ D-Alanine  (cytosol)
   Genes: k141_11_41 or k141_21_23
   Rhea 20249, 20250; KEGG R00401; MetaNetX MNXR95693

2. L-alanine transaminase (ALATA_L), EC 2.6.1.2
   2-Oxoglutarate + L-Alanine ⇌ L-Glutamate + Pyruvate  (cytosol)
   Genes: k141_21_411 or k141_8_19
   Rhea 19453, 19454; KEGG R00258; MetaNetX MNXR95698

3. Aspartate transaminase (ASPTA), EC 2.6.1.1
   2-Oxoglutarate + L-Aspartate ⇌ L-Glutamate + Oxaloacetate  (cytosol)
   Genes: k141_16_260 or k141_21_39 or k141_21_411 or k141_5_189 or k141_5_239 or k141_8_19
   Rhea 21824, 21825; KEGG R00355; MetaNetX MNXR96079

4. L-asparaginase (ASNN), EC 3.5.1.1, 3.5.1.38, 3.5.5.4
   L-Asparagine + H2O → L-Aspartate + Ammonium  (cytosol)
   Genes: k141_16_210 or k141_21_322 or k141_5_401
   Rhea 21016, 21017; KEGG R00485; MetaNetX MNXR96056

5. Asparagine synthase (glutamine-hydrolysing) (ASNS1), EC 6.3.5.4
   L-Aspartate + ATP + L-Glutamine + H2O → AMP + L-Asparagine + L-Glutamate + H+ + Diphosphate  (cytosol)
   Genes: k141_21_322
   Rhea 12228, 12229; KEGG R00578; MetaNetX MNXR96059